A KEGG organism pathway
Organism: Escherichia coli LF82 (Prokaryotes > Bacteria > Enterobacteria > Escherichia)
Projected from a reference pathway through KEGG orthologs, so not all of it need apply to this organism.

Reactions
trans-3-Chloro-2-propene-1-ol => trans-3-Chloroallyl aldehyde. trans-3-Chloro-2-propene-1-ol + NAD+ <=> trans-3-Chloroallyl aldehyde + NADH + H+ (R05233, EC 1.1.1.1). Catalysed by S-(hydroxymethyl)glutathione dehydrogenase / alcohol dehydrogenase: frmA (LF82_0737); acetaldehyde dehydrogenase / alcohol dehydrogenase: adhE (LF82_0035); alcohol dehydrogenase, propanol-preferring: adhP (LF82_0036); alcohol dehydrogenase: yiaY (LF82_3344).
cis-3-Chloro-2-propene-1-ol => cis-3-Chloroallyl aldehyde. cis-3-Chloro-2-propene-1-ol + NAD+ <=> cis-3-Chloroallyl aldehyde + NADH + H+ (R05234, EC 1.1.1.1). Catalysed by S-(hydroxymethyl)glutathione dehydrogenase / alcohol dehydrogenase: frmA; acetaldehyde dehydrogenase / alcohol dehydrogenase: adhE; alcohol dehydrogenase, propanol-preferring: adhP; alcohol dehydrogenase: yiaY.

Name of this pathway: Chloroalkane and chloroalkene degradation - Escherichia coli LF82
KEGG pathway elf00625
Class: Metabolism > Xenobiotics biodegradation and metabolism
